One subsystem of Serinicoccus-marinus (paromita98/RECONSTRUCTION-OF-GENOME-SCALE-METABOLIC-MODEL), a genome-scale metabolic model of Serinicoccus marinus: 7 reactions and 5 genes.

- ATP + Sulfate <=> PPi + APS in the cytosol. ATP:sulfate adenylyltransferase (EC 2.7.7.4), encoded by (NZ_CP043808_1_2980132_2978903 or NZ_CP043808_1_2988756_2987407) and (NZ_CP043808_1_2981061_2980165 or NZ_CP043808_1_2989685_2988789).
- ATP + APS => H+ + ADP + 3-phosphoadenylylsulfate in the cytosol. ATP:adenylylsulfate 3'-phosphotransferase (EC 2.7.1.25), no gene assigned.
- 3-phosphoadenylylsulfate + trdrd => H+ + Adenosine 3-5-bisphosphate + Sulfite + trdox in the cytosol. adenosine 3',5'-bisphosphate,sulfite:oxidized-thioredoxin oxidoreductase (3'-phosphoadenosine-5'-phosphosulfate -forming) (EC 1.8.4.8), encoded by NZ_CP043808_1_1510924_1511571.
- 6 H+ + Sulfite + 6 Reducedferredoxin => 3 H2O + H2S + 6 Oxidizedferredoxin in the cytosol. sulphite reductase (EC 1.8.7.1), no gene assigned.
- 3-phosphoadenylylsulfate + glutaredoxin (reduced) => H+ + Adenosine 3-5-bisphosphate + Sulfite + glutaredoxin (oxidized) in the cytosol. phosphoadenylyl-sulfate reductase (glutaredoxin) (EC 1.8.4.8), encoded by NZ_CP043808_1_1510924_1511571.
- ATP + Selenate => PPi + H+ + Adenylylselenate in the cytosol. ATP:selenate adenylyltransferase (EC 2.7.7.4), encoded by (NZ_CP043808_1_2980132_2978903 or NZ_CP043808_1_2988756_2987407) and (NZ_CP043808_1_2981061_2980165 or NZ_CP043808_1_2989685_2988789).
- ATP + Adenylylselenate => H+ + ADP + 3'-Phosphoadenylylselenate in the cytosol. ATP:adenylylsulfate 3'-phosphotransferase (EC 2.7.1.25), no gene assigned.

Subsystem: PWY1ZNC-1